Cardiolipin Biosynthesis CL(i-12:0/i-21:0/a-17:0/i-17:0) (SMP0054036, PW054944)

Organism: Homo sapiens
Category: Disease

Reactions
1. NADH + Dihydroxyacetone phosphate + Hydrogen Ion => NAD + Glycerol 3-phosphate; enzyme: Glycerol-3-phosphate dehydrogenase [NAD(+)], cytoplasmic (GPD1)
2. Isododecanoyl-CoA + Glycerol 3-phosphate => Coenzyme A + LPA(i-12:0/0:0); enzyme: Glycerol-3-phosphate acyltransferase 1, mitochondrial (GPAM)
3. LPA(i-12:0/0:0) + Isoheneicosanoyl-CoA => Coenzyme A + PA(i-12:0/i-21:0); enzyme: 1-acyl-sn-glycerol-3-phosphate acyltransferase epsilon (AGPAT5)
4. Cytidine triphosphate + PA(i-12:0/i-21:0) => CDP-DG(i-12:0/i-21:0) + Pyrophosphate; enzyme: Phosphatidate cytidylyltransferase 2 (CDS2); EC 2.7.7.41
5. CDP-DG(i-12:0/i-21:0) + Glycerol 3-phosphate => Cytidine monophosphate + PGP(i-12:0/i-21:0); enzyme: CDP-diacylglycerol--glycerol-3-phosphate 3-phosphatidyltransferase, mitochondrial (PGS1); EC 2.7.8.5
6. Water + PGP(i-12:0/i-21:0) => Phosphate + PG(i-12:0/i-21:0); enzyme: Phosphatidylglycerophosphatase and protein-tyrosine phosphatase 1 (PTPMT1)
7. CDP-DG(a-17:0/i-17:0) + PG(i-12:0/i-21:0) => Cytidine monophosphate + CL(i-12:0/i-21:0/a-17:0/i-17:0); enzyme: Cardiolipin synthase (CRLS1)

Linked pathways
Glycolysis via Dihydroxyacetone phosphate

Proteins
Phosphatidate cytidylyltransferase 2 (CDS2, O95674); Cardiolipin synthase (CRLS1, Q9UJA2); CDP-diacylglycerol--glycerol-3-phosphate 3-phosphatidyltransferase, mitochondrial (PGS1, Q32NB8); Glycerol-3-phosphate acyltransferase 1, mitochondrial (GPAM, Q9HCL2); Glycerol-3-phosphate dehydrogenase [NAD(+)], cytoplasmic (GPD1, P21695); Phosphatidylglycerophosphatase and protein-tyrosine phosphatase 1 (PTPMT1, Q8WUK0); 1-acyl-sn-glycerol-3-phosphate acyltransferase epsilon (AGPAT5, Q9NUQ2)

Metabolites
CDP-DG(a-17:0/i-17:0); CDP-DG(i-12:0/i-21:0); CL(i-12:0/i-21:0/a-17:0/i-17:0); Coenzyme A; Cytidine monophosphate; Cytidine triphosphate; Dihydroxyacetone phosphate; Glycerol 3-phosphate; Hydrogen Ion; Isododecanoyl-CoA; Isoheneicosanoyl-CoA; LPA(i-12:0/0:0); NAD; NADH; PA(i-12:0/i-21:0); PG(i-12:0/i-21:0); PGP(i-12:0/i-21:0); Phosphate; Pyrophosphate; Water

Summary
Cardiolipin (CL) is an important component of the inner mitochondrial membrane where it constitutes about 20% of the total lipid composition. It is essential for the optimal function of numerous enzymes that are involved in mitochondrial energy metabolism. (Wikipedia) Cardiolipin biosynthesis occurs mainly in the mitochondria, but there also exists an alternative synthesis route for CDP-diacylglycerol that takes place in the endoplasmic reticulum. This second route may supplement this pathway. All membrane-localized enzymes are coloured dark green in the image. First, dihydroxyacetone phosphate (or glycerone phosphate) from glycolysis is used by the cytosolic enzyme glycerol-3-phosphate dehydrogenase [NAD(+)] to synthesize sn-glycerol 3-phosphate. Second, the mitochondrial outer membrane enzyme glycerol-3-phosphate acyltransferase esterifies an acyl-group to the sn-1 position of sn-glycerol 3-phosphate to form 1-acyl-sn-glycerol 3-phosphate (lysophosphatidic acid or LPA). Third, the enzyme 1-acyl-sn-glycerol-3-phosphate acyltransferase converts LPA into phosphatidic acid (PA or 1,2-diacyl-sn-glycerol 3-phosphate) by esterifying an acyl-group to the sn-2 position of the glycerol backbone. PA is then transferred to the inner mitochondrial membrane to continue cardiolipin synthesis. Fourth, magnesium-dependent phosphatidate cytidylyltransferase catalyzes the conversion of PA into CDP-diacylglycerol. Fifth, CDP-diacylglycerol--glycerol-3-phosphate 3-phosphatidyltransferase synthesizes phosphatidylglycerophosphate (PGP). Sixth, phosphatidylglycerophosphatase and protein-tyrosine phosphatase dephosphorylates PGP to form phosphatidylglycerol (PG). Last, cardiolipin synthase catalyzes the synthesis of cardiolipin by transferring a phosphatidyl group from a second CDP-diacylglycerol to PG. It requires a divalent metal cation cofactor. Newly synthesized cardiolipins undergo remodeling, a process carried out by the enzyme tafazzin. A mutated tafazzin gene disrupts this post-synthetic remodeling and causes Barth syndrome (BTHS), an X-linked human disease (PMID: 16973164). BTHS patients seem to lack acyl specificity and consequently, many potential cardiolipin species can exist (PMID: 16226238).

References
PMID 16678169, PMID 21173190, PMID 22409430, PMID 18238778, PMID 16460752, PMID 24549054, PMID 7772607, PMID 14702039, PMID 17974005